Lactobacillus mucosae DPC 6426 (Tjmoutinho/Lactobacillus): Glyoxylate and dicarboxylate metabolism
Organism: Limosilactobacillus mucosae
4 reactions and 3 genes.
The model file names no subsystems; reactions are grouped by the subsystem or pathway that their identifiers have in BiGG, VMH, KEGG or MetaCyc, so a group may be only a fragment of its pathway.

reaction | equation | compartment | EC | gene rule | PMID
rxn01280_c: (R)-Glycerate:NAD+ oxidoreductase | NAD + Glycerate <=> NADH + H+ + Tartronate semialdehyde | cytosol | 1.1.1.60 | 97478_._11_._peg_._1152 or 97478_._11_._peg_._1152 | -
rxn01281_c: (R)-Glycerate:NADP+ oxidoreductase | NADP + Glycerate <=> NADPH + H+ + Tartronate semialdehyde | cytosol | 1.1.1.60 | 97478_._11_._peg_._1152 or 97478_._11_._peg_._1152 | -
rxn00908_c: glycine synthase | NAD + Glycine + Tetrahydrofolate <=> NADH + CO2 + NH3 + 5-10-Methylenetetrahydrofolate | cytosol | 1.4.4.2, 1.8.1.4, 2.1.2.10 | 97478_._11_._peg_._832 | -
rxn01014_c: hydroxypyruvate carboxy-lyase (glycolaldehyde-forming) | H+ + Hydroxypyruvate <=> CO2 + Glycolaldehyde | cytosol | 4.1.1.40 | 97478_._11_._peg_._1690 | -